Alternate Carbon, Levulinate Metabolism in Pseudomonas putida KT2440
Subsystem of lb-wt_exponential_phaseContext_Model (extrevaro/e-merlin), a genome-scale metabolic model of Pseudomonas putida KT2440. It holds 7 reactions and 3 genes.
The model file names no subsystems; reactions are grouped by the subsystem or pathway that their identifiers have in BiGG, VMH, KEGG or MetaCyc, so a group may be only a fragment of its pathway.

- ATP C10H12N5O13P3 + Coenzyme A + 4 Hydroxypentanoate => AMP C10H12N5O7P + Diphosphate + 4 Hydroxypentanoyl CoA in the cytosol. 4 Hydroxypentanoate CoA ligase, encoded by PP_2795.
- 4 Phosphooxypentanoyl CoA => Phosphate + 3 Pentenoyl CoA in the cytosol. 4 (Phosphooxy pentanoyl CoA mutase, encoded by PP_2793.
- 3 Pentenoyl CoA <=> 2 Pentenoyl CoA in the cytosol. 4 (Phosphooxy pentanoyl CoA mutase, encoded by PP_2793.
- H2O + 2 Pentenoyl CoA => 3-Hydroxypentoyl-CoA in the cytosol. 4 (Phosphooxy pentanoyl CoA mutase, encoded by PP_2793.
- ATP C10H12N5O13P3 + Coenzyme A + 4 Oxopentanoate => AMP C10H12N5O7P + Diphosphate + 4 Oxopentanoyl CoA in the cytosol. Levulinate CoA ligase, encoded by PP_2795.
- H+ + Nicotinamide adenine dinucleotide - reduced + 4 Oxopentanoyl CoA => Nicotinamide adenine dinucleotide + 4 Hydroxypentanoyl CoA in the cytosol. 4 Oxopentanoyl CoA 4 dehydrogenase (NAD), encoded by PP_2794.
- H+ + Nicotinamide adenine dinucleotide phosphate - reduced + 4 Oxopentanoyl CoA => Nicotinamide adenine dinucleotide phosphate + 4 Hydroxypentanoyl CoA in the cytosol. 4 Oxopentanoyl CoA 4 dehydrogenase (NADP), encoded by PP_2794.

Genes: PP_2795, PP_2794, PP_2793